Bacterial secretion system - Afipia carboxidovorans OM5 (Mississippi)
KEGG pathway oca03070
Organism: Afipia carboxidovorans OM5 (Mississippi) (Prokaryotes > Bacteria > Alphaproteobacteria > Afipia)
The steps and any description are KEGG's general ones. This genome's genes are matched to them by orthology.
Class: Environmental Information Processing > Membrane transport

Gram-negative bacteria secrete a wide range of proteins whose functions include biogenesis of organelles, such as pilli and flagella, nutrient acquisition, virulence, and efflux of drugs and other toxins. Six distinct secretion systems have been shown to mediate protein export through the inner and outer membranes of Gram-negative bacteria. These pathways are highly conserved throughout the Gram-negative bacterial species. In Gram-positive bacteria, secreted proteins are commonly translocated across the single membrane by the Sec pathway or the two-arginine (Tat) pathway.

## Genes
  OCAR_6087: type I secretion outer membrane protein, TolC family [K12340]
  OCAR_6657: type I secretion outer membrane protein, TolC [K12340]
  secD (OCAR_6254): protein-export membrane protein SecD [K03072]
  secF (OCAR_6253): protein-export membrane protein SecF [K03074]
  secE (OCAR_5656): preprotein translocase, SecE subunit [K03073]
  OCAR_6301: preprotein translocase SecG subunit [K03075]
  OCAR_5697: preprotein translocase, SecY subunit [K03076]
  yajC (OCAR_6255): preprotein translocase, YajC subunit [K03210]
  OCAR_7530: inner membrane protein OxaA [K03217]
  secA (OCAR_4082): preprotein translocase, SecA subunit [K03070; EC 7.4.2.8]
  ftsY (OCAR_4260): signal recognition particle-docking protein FtsY [K03110]
  secB (OCAR_4389): protein-export chaperone SecB [K03071]
  ffh (OCAR_4267): signal recognition particle protein [K03106; EC 3.6.5.4]
  OCAR_6267: conserved domain protein [K03116]
  OCAR_6266: twin-arginine translocation protein TatB [K03117]
  tatC (OCAR_6265): twin arginine-targeting protein translocase TatC [K03118]
  OCAR_7693: conjugal transfer protein, TrbC [K03197]
  OCAR_7694: conjugal transfer protein [K03198]
  virB (OCAR_7702): P-type conjugative transfer protein VirB9 [K03204]
  OCAR_7700: TrbL/VirB6 plasmid conjugal transfer protein [K03201]
  OCAR_7701: VirB8 [K03203]
  OCAR_7703: conjugal transfer protein [K03195]
  OCAR_7695: type IV secretion/conjugal transfer ATPase, VirB4 family [K03199; EC 7.4.2.8]
  virB (OCAR_7704): P-type DNA transfer ATPase VirB11 [K03196; EC 7.4.2.8]
  OCAR_6441: trag family protein [K03205; EC 7.4.2.8]
  OCAR_7705: trag protein [K03205; EC 7.4.2.8]
  OCAR_4195: conjugal transfer protein TraG [K03205; EC 7.4.2.8]
  OCAR_7610: trag protein [K03205; EC 7.4.2.8]
